SRR9274690.asm1 (Gibbons-Lab/2021_microbiome_course_data): Transport of unknown mechanism
Organism: an organism or community that the file does not name
5 reactions.
The model file names no subsystems; reactions are grouped by the subsystem or pathway that their identifiers have in BiGG, VMH, KEGG or MetaCyc, so a group may be only a fragment of its pathway.

1. Acetamide transport, extracellular (ADtr)
   Acetamide [extracellular space] => Acetamide [cytosol]

2. Release of biotin across the basolatral membrane (BTNTe)
   Biotin [cytosol] <=> Biotin [extracellular space]

3. DHPt
   4,5-dihydroxy-2,3-pentanedione [cytosol] => 4,5-dihydroxy-2,3-pentanedione [extracellular space]

4. IBTOLt
   Isobutanol [cytosol] => Isobutanol [extracellular space]

5. Thiamine transprot (passive - red blood cell) (THMtrbc)
   Thiamin [extracellular space] <=> Thiamin [cytosol]